Arginine and proline metabolism in an organism or community that the file does not name
Subsystem of Model Exported from COBRA Toolbox (qLSLab/integrate), a genome-scale metabolic model of an organism or community that the file does not name. It holds 18 reactions and 19 genes.
The model file names no subsystems; reactions are grouped by the subsystem or pathway that their identifiers have in BiGG, VMH, KEGG or MetaCyc, so a group may be only a fragment of its pathway.

reaction | equation | compartment | EC | gene rule | PMID
ASS1 | aspartatec + ATPc + citrullinec => AMPc + Ppic + Hc + argininosuccinatec | cytoplasm | 6.3.4.5 | HGNC:758 | -
ASL | argininosuccinatec => fumaratec + argininec | cytoplasm | 4.3.2.1 | HGNC:746 | -
ODC1 | Hc + ornithinec => CO2c + putrescinec | cytoplasm | 4.1.1.17 | HGNC:8109 | -
SpermidineSynthase | putrescinec + ametamc => Hc + 5mtac + spermidinec | cytoplasm | 2.5.1.16 | HGNC:11296 | -
5  methylthioadenosine phosphorylase | Pic + 5mtac => adeninec + 5mdr1pc | cytoplasm | 2.4.2.28 | HGNC:7413 | -
MRI1 | 5mdr1pc => 5mdru1pc | cytoplasm | 5.3.1.23 | - | -
MTRUD | 5mdru1pc => H2Oc + dkmppc | cytoplasm | 4.2.1.109 | HGNC:642 or HGNC:7103 or HGNC:638 or HGNC:634 or HGNC:637 or HGNC:633 | -
dkmppDegradation | H2Oc + O2c + dkmppc => 2 Hc + Pic + formatec + 4methylthio2oxobutanoicacidc | cytoplasm | - | - | -
TAT | glutamatec + 4methylthio2oxobutanoicacidc => AKGc + methioninec | cytoplasm | 2.6.1.5, 2.6.1.57 | - | -
AMD1 | Hc + SAMc => CO2c + ametamc | cytoplasm | 4.1.1.50 | HGNC:457 | -
P5CR2nadh | NADHc + 2 Hc + 1Pyrroline5carboxylatec => NADc + prolinec | cytoplasm | 1.5.1.2, 1.5.99.8 | HGNC:30262 | -
Aminobutyraldehyde dehydrogenase | NADc + H2Oc + 4abutnc => NADHc + 2 Hc + 4aminobutyratec | cytoplasm | 1.2.1.-, 1.2.1.19, 1.2.1.3 | - | -
P5CR2nadph | 2 Hc + NADPHc + 1Pyrroline5carboxylatec => NADPc + prolinec | cytoplasm | 1.5.1.2 | HGNC:30262 | -
PRODH2 | FADc + prolinec => Hc + FADH2c + 1Pyrroline5carboxylatec | cytoplasm | 1.5.-.-, 1.5.99.8 | HGNC:17325 | - Closed in the default model.
ALDH4A1 | Hc + H2Oc + 1Pyrroline5carboxylatec => Lglu5semialdehydec | cytoplasm | - | HGNC:406 | -
ALDH4A1 | Lglu5semialdehydec => Hc + H2Oc + 1Pyrroline5carboxylatec | cytoplasm | - | HGNC:406 | -
CAD1 | glutaminec + 2 ATPc + H2Oc + HCO3c => glutamatec + 2 ADPc + 2 Hc + Pic + carbamoylphosphatec | cytoplasm | 6.3.5.5 | HGNC:1424 | -
Putrescine:oxygen oxidoreductase (deaminating) | H2Oc + O2c + putrescinec => NH3c + H2O2c + 4abutnc | cytoplasm | 1.4.3.10, 1.4.3.22, 1.4.3.6 | HGNC:80 or HGNC:550 or HGNC:549 | -